Achromobacter xylosoxidans GCA_029837755.1 (cristalzucsd/Achromobacter_xylosoxidans): genome-scale metabolic model of Achromobacter xylosoxidans
File GCA_029837755.mat in the GitHub repository cristalzucsd/Achromobacter_xylosoxidans.

The model has 2118 reactions, 1764 metabolites and 1177 genes. Metabolites by compartment: cytoplasm 1009, periplasm 393, extracellular 362.
The model file names no subsystems; reactions are grouped by the subsystem or pathway that their identifiers have in BiGG, VMH, KEGG or MetaCyc, so a group may be only a fragment of its pathway.

Subsystems (reactions, genes):
- Exchange and demand reactions: 356, 0
- Transport, Inner Membrane: 258, 213
- Cofactor and Prosthetic Group Biosynthesis: 188, 155
- Alternate Carbon Metabolism: 170, 155
- Glycerophospholipid metabolism: 159, 32
- Nucleotide Salvage Pathway: 126, 59
- Cell Envelope Biosynthesis: 113, 65
- Transport, Outer Membrane Porin: 91, 37
- Inorganic Ion Transport and Metabolism: 78, 52
- Membrane Lipid Metabolism: 43, 43
- Transport: 40, 3
- Lipopolysaccharide Biosynthesis / Recycling: 39, 32
- Arginine and proline metabolism: 35, 32
- Murein Recycling: 32, 25
- Transport, Outer Membrane: 30, 14
- Purine and Pyrimidine Biosynthesis: 27, 22
- Oxidative Phosphorylation: 26, 71
- Tyrosine, Tryptophan, and Phenylalanine Metabolism: 22, 38
- Glycolysis / Gluconeogenesis: 19, 24
- Threonine and Lysine Metabolism: 19, 22
- Reactions with no subsystem: 19, 9
- Glycine and Serine Metabolism: 18, 31
- Methionine Metabolism: 18, 20
- Nitrogen metabolism: 17, 18
- Valine, leucine, and isoleucine metabolism: 16, 21
- Histidine metabolism: 14, 18
- Murein Biosynthesis: 14, 12
- Cysteine Metabolism: 13, 30
- Citric Acid Cycle: 11, 23
- Pentose phosphate pathway: 11, 11
- Pyruvate metabolism: 10, 14
- Alanine and Aspartate Metabolism: 9, 8
- Anaplerotic Reactions: 8, 12
- Folate Metabolism: 8, 18
- Metabolite Repair: 8, 2
- Methylglyoxal Metabolism: 6, 8
- Glutamate metabolism: 6, 12
- Intracellular demand: 6, 0
- Glyoxylate Metabolism: 5, 5
- Tyrosine metabolism: 4, 4
- Amino Acid Metabolism: 4, 0
- Valine, leucine and isoleucine degradation: 3, 7
- ROS Detoxification: 2, 6
- Alternate Carbon: 2, 1
- Biomass and maintenance functions: 2, 2
- Butanoate metabolism: 1, 2
- Nucleotides and nucleic acids: 1, 1
- Other Amino Acid Metabolism: 1, 3
- Selenoamino acid metabolism: 1, 1
- Cofactor and Prosthetic Group Metabolism: 1, 7
- Iron uptake and metabolism: 1, 1
- Benzoate degradation: 1, 10
- Terpenoid backbone biosynthesis: 1, 1
- Sulfite metabolism: 1, 2
- Alternate Carbon and Nitrogen source, Amines and Polyamines Metabolism: 1, 1
- Glycine, serine and threonine metabolism: 1, 1
- Glutathione metabolism: 1, 1
- Riboflavin metabolism: 1, 1

Biomass reaction E. coli biomass objective function (iML1515) - core - with 75.37 GAM estimate: 0.000714625 10-Formyltetrahydrofolate [cytoplasm] + 0.000714625 Pyridoxal 5'-phosphate [cytoplasm] + 0.000492846 Two disacharide linked murein units, tripeptide crosslinked tetrapeptide (A2pm->D-ala) (middle of chain) [periplasm] + 0.192098 L-Threonine [cytoplasm] + 0.000714625 Reduced glutathione [cytoplasm] + 0.000714625 Thiamine diphosphate [cytoplasm] + 0.000255337 Nickel [cytoplasm] + 0.000546247 Manganese [cytoplasm] + 2.24322e-05 Molybdopterin guanine dinucleotide [cytoplasm] + 0.000714625 Siroheme [cytoplasm] + 0.279582 L-Serine [cytoplasm] + 0.176177 CTP [cytoplasm] + 0.000894083 Acetyl-CoA [cytoplasm] + 0.237993 L-Arginine [cytoplasm] + 0.315858 L-Aspartate [cytoplasm] + 0.00109567 Two linked disacharide tripeptide murein units (uncrosslinked, middle of chain) [periplasm] + 0.000714625 5-Methyltetrahydrofolate [cytoplasm] + 0.00586762 Nicotinamide adenine dinucleotide [cytoplasm] + 0.00685773 Magnesium [cytoplasm] + 0.438244 L-Methionine [cytoplasm] + 0.010287 Ammonium [cytoplasm] + 0.000714625 Chorismate [cytoplasm] + 0.000269566 Zinc [cytoplasm] + 0.000714625 Ubiquinol-8 [cytoplasm] + 0.550902 L-Tyrosine [cytoplasm] + 0.0116256 L-Cysteine [cytoplasm] + 0.000714625 S-Adenosyl-L-methionine [cytoplasm] + 0.280834 L-Tryptophan [cytoplasm] + 0.111063 L-Lysine [cytoplasm] + 75.4606 ATP [cytoplasm] + 0.000714625 5,6,7,8-Tetrahydrofolate [cytoplasm] + 0.0197853 DTTP [cytoplasm] + 0.126409 Phosphatidylethanolamine (dihexadecanoyl, n-C16:0) [periplasm] + 0.0303372 Phosphatidylglycerol (dihexadecanoyl, n-C16:0) [periplasm] + 0.302691 Glycogen [cytoplasm] + 0.0417704 DCTP [cytoplasm] + 0.00842653 Cardiolipin (tetrahexadecanoyl, n-C16:0) [periplasm] + 0.000282021 Cardiolipin (tetraoctadec-11-enoyl, n-C18:1) [periplasm] + 0.00423127 Phosphatidylethanolamine (dioctadec-11-enoyl, n-C18:1) [periplasm] + 1.97629e-05 Co2+ [cytoplasm] + 0.0834495 UTP [cytoplasm] + 0.154303 Potassium [cytoplasm] + 0.00530832 Fe2+ [cytoplasm] + 0.0197611 DATP [cytoplasm] + 0.00143246 Nicotinamide adenine dinucleotide phosphate [cytoplasm] + 0.169985 L-Glutamate [cytoplasm] + 0.385286 L-Isoleucine [cytoplasm] + 0.000714625 Heme O [cytoplasm] + 0.00438347 Two linked disacharide tetrapeptide murein units (uncrosslinked, middle of chain) [periplasm] + 0.0839953 L-Glutamine [cytoplasm] + 0.00101551 Phosphatidylglycerol (dioctadec-11-enoyl, n-C18:1) [periplasm] + 0.00617235 Iron (Fe3+) [cytoplasm] + 2.24322e-05 Molybdopterin cytosine dinucleotide [cytoplasm] + 0.166992 L-Alanine [cytoplasm] + 0.537977 L-Phenylalanine [cytoplasm] + 0.000714625 5,10-Methylenetetrahydrofolate [cytoplasm] + 0.000560476 Copper [cytoplasm] + 0.000176253 Undecaprenyl diphosphate [cytoplasm] + 0.0152015 KDO(2)-lipid IV(A) [extracellular] + 70.457 H2O [cytoplasm] + 0.00411464 Calcium [cytoplasm] + 0.0813022 Glycine [cytoplasm] + 9.93425e-05 Malonyl CoA [cytoplasm] + 0.00443805 Two disacharide linked murein units, tetrapeptide corsslinked tetrapeptide (A2pm->D-ala) (middle of chain) [periplasm] + 0.00411464 Chloride [cytoplasm] + 0.00802618 Phosphatidylethanolamine (dihexadec-9enoyl, n-C16:1) [periplasm] + 0.00822014 L-Histidine [cytoplasm] + 2.05534e-05 [2Fe-2S] iron-sulfur cluster [cytoplasm] + 0.000714625 Riboflavin [cytoplasm] + 0.00192628 Phosphatidylglycerol (dihexadec-9-enoyl, n-C16:1) [periplasm] + 0.00342926 Sulfate [cytoplasm] + 0.106617 Putrescine [cytoplasm] + 0.17603 GTP [cytoplasm] + 6.4092e-06 Biotin [cytoplasm] + 0.000714625 Protoheme [cytoplasm] + 0.00107354 Nicotinamide adenine dinucleotide phosphate - reduced [cytoplasm] + 0.241178 L-Valine [cytoplasm] + 0.319096 L-Proline [cytoplasm] + 5.53361e-06 Molybdate [cytoplasm] + 0.000205534 [4Fe-4S] iron-sulfur cluster [cytoplasm] + 0.000144207 Nicotinamide adenine dinucleotide - reduced [cytoplasm] + 0.00184585 Coenzyme A [cytoplasm] + 0.192098 L-Asparagine [cytoplasm] + 0.315858 L-Leucine [cytoplasm] + 0.00054824 Three disacharide linked murein units (tetrapeptide crosslinked tetrapeptide (A2pm->D-ala) & tetrapeptide corsslinked tetrapeptide (A2pm->D-ala)) (middle of chain) [periplasm] + 0.0417354 DGTP [cytoplasm] + 0.000714625 Flavin adenine dinucleotide oxidized [cytoplasm] + 0.000314051 Succinyl-CoA [cytoplasm] + 0.000535079 Cardiolipin (tetrahexadec-9-enoyl, n-C16:1) [periplasm] => 75.3772 H+ [cytoplasm] + 75.3772 ADP [cytoplasm] + 75.3741 Phosphate [cytoplasm] + 0.642056 Diphosphate [cytoplasm]

Biomass reaction E. coli biomass objective function (iML1515) - WT - with 75.37 GAM estimate: 0.000223 10-Formyltetrahydrofolate [cytoplasm] + 0.000223 Pyridoxal 5'-phosphate [cytoplasm] + 0.000605 Two disacharide linked murein units, tripeptide crosslinked tetrapeptide (A2pm->D-ala) (middle of chain) [periplasm] + 0.246506 L-Threonine [cytoplasm] + 0.000223 Adenosylcobalamin [cytoplasm] + 0.000223 Reduced glutathione [cytoplasm] + 0.000223 Thiamine diphosphate [cytoplasm] + 0.000307 Nickel [cytoplasm] + 0.000658 Manganese [cytoplasm] + 7e-06 Molybdopterin guanine dinucleotide [cytoplasm] + 0.000223 Siroheme [cytoplasm] + 0.209684 L-Serine [cytoplasm] + 0.129799 CTP [cytoplasm] + 0.000279 Acetyl-CoA [cytoplasm] + 0.28742 L-Arginine [cytoplasm] + 0.234232 L-Aspartate [cytoplasm] + 0.001345 Two linked disacharide tripeptide murein units (uncrosslinked, middle of chain) [periplasm] + 0.000223 5-Methyltetrahydrofolate [cytoplasm] + 0.001787 Nicotinamide adenine dinucleotide [cytoplasm] + 0.008253 Magnesium [cytoplasm] + 0.149336 L-Methionine [cytoplasm] + 0.012379 Ammonium [cytoplasm] + 0.000223 Chorismate [cytoplasm] + 0.000324 Zinc [cytoplasm] + 0.000223 Ubiquinol-8 [cytoplasm] + 0.133993 L-Tyrosine [cytoplasm] + 0.088988 L-Cysteine [cytoplasm] + 0.000223 S-Adenosyl-L-methionine [cytoplasm] + 0.055234 L-Tryptophan [cytoplasm] + 0.333448 L-Lysine [cytoplasm] + 75.5522 ATP [cytoplasm] + 0.000223 5,6,7,8-Tetrahydrofolate [cytoplasm] + 0.024805 DTTP [cytoplasm] + 0.044164 Phosphatidylethanolamine (dihexadecanoyl, n-C16:0) [periplasm] + 0.010599 Phosphatidylglycerol (dihexadecanoyl, n-C16:0) [periplasm] + 0.154187 Glycogen [cytoplasm] + 0.025612 DCTP [cytoplasm] + 0.002944 Cardiolipin (tetrahexadecanoyl, n-C16:0) [periplasm] + 0.00118 Cardiolipin (tetraoctadec-11-enoyl, n-C18:1) [periplasm] + 0.008151 Core oligosaccharide lipid A [extracellular] + 0.017704 Phosphatidylethanolamine (dioctadec-11-enoyl, n-C18:1) [periplasm] + 2.4e-05 Co2+ [cytoplasm] + 0.140101 UTP [cytoplasm] + 0.18569 Potassium [cytoplasm] + 0.006388 Fe2+ [cytoplasm] + 0.024805 DATP [cytoplasm] + 0.000112 Nicotinamide adenine dinucleotide phosphate [cytoplasm] + 0.255712 L-Glutamate [cytoplasm] + 0.006744 Spermidine [cytoplasm] + 0.282306 L-Isoleucine [cytoplasm] + 0.000223 Heme O [cytoplasm] + 0.005381 Two linked disacharide tetrapeptide murein units (uncrosslinked, middle of chain) [periplasm] + 0.255712 L-Glutamine [cytoplasm] + 0.004249 Phosphatidylglycerol (dioctadec-11-enoyl, n-C18:1) [periplasm] + 0.007428 Iron (Fe3+) [cytoplasm] + 7e-06 Molybdopterin cytosine dinucleotide [cytoplasm] + 0.499149 L-Alanine [cytoplasm] + 0.180021 L-Phenylalanine [cytoplasm] + 0.000223 5,10-Methylenetetrahydrofolate [cytoplasm] + 0.000223 2-Demethylmenaquinol 8 [cytoplasm] + 0.000674 Copper [cytoplasm] + 3e-06 Lipoate (protein bound) [cytoplasm] + 5.5e-05 Undecaprenyl diphosphate [cytoplasm] + 70.0288 H2O [cytoplasm] + 0.004952 Calcium [cytoplasm] + 0.595297 Glycine [cytoplasm] + 3.1e-05 Malonyl CoA [cytoplasm] + 0.005448 Two disacharide linked murein units, tetrapeptide corsslinked tetrapeptide (A2pm->D-ala) (middle of chain) [periplasm] + 0.000223 Menaquinol 8 [cytoplasm] + 0.004952 Chloride [cytoplasm] + 0.03435 Phosphatidylethanolamine (dihexadec-9enoyl, n-C16:1) [periplasm] + 0.092056 L-Histidine [cytoplasm] + 2.5e-05 [2Fe-2S] iron-sulfur cluster [cytoplasm] + 0.000223 Riboflavin [cytoplasm] + 0.008244 Phosphatidylglycerol (dihexadec-9-enoyl, n-C16:1) [periplasm] + 0.004126 Sulfate [cytoplasm] + 0.03327 Putrescine [cytoplasm] + 0.209121 GTP [cytoplasm] + 2e-06 Biotin [cytoplasm] + 0.000223 Protoheme [cytoplasm] + 0.000335 Nicotinamide adenine dinucleotide phosphate - reduced [cytoplasm] + 0.411184 L-Valine [cytoplasm] + 0.214798 L-Proline [cytoplasm] + 7e-06 Molybdate [cytoplasm] + 0.000248 [4Fe-4S] iron-sulfur cluster [cytoplasm] + 4.5e-05 Nicotinamide adenine dinucleotide - reduced [cytoplasm] + 0.000168 Coenzyme A [cytoplasm] + 0.234232 L-Asparagine [cytoplasm] + 0.437778 L-Leucine [cytoplasm] + 0.000223 Enterochelin [cytoplasm] + 0.000673 Three disacharide linked murein units (tetrapeptide crosslinked tetrapeptide (A2pm->D-ala) & tetrapeptide corsslinked tetrapeptide (A2pm->D-ala)) (middle of chain) [periplasm] + 0.025612 DGTP [cytoplasm] + 0.000223 Flavin adenine dinucleotide oxidized [cytoplasm] + 9.8e-05 Succinyl-CoA [cytoplasm] + 0.00229 Cardiolipin (tetrahexadec-9-enoyl, n-C16:1) [periplasm] => 75.3772 H+ [cytoplasm] + 75.3772 ADP [cytoplasm] + 75.3732 Phosphate [cytoplasm] + 0.749831 Diphosphate [cytoplasm]